Vitamin B12 metabolism in Haemophilus influenzae 6P18H1
Subsystem of AGORA2 Haemophilus influenzae 6P18H1, a genome-scale metabolic model of Haemophilus influenzae 6P18H1, version 2.01. It holds 8 reactions.
Reactions are grouped by the subsystem they have in other AGORA2 strains.

1. Cobinamide adenyltransferase (CBIAT), EC 2.5.1.17
   ATP + Cobinamide + H+ <-> Adenosyl cobinamide + triphosphate(5-)  (cytoplasm)

2. Adenosyl cobinamide kinase (ADOCBIK), EC 2.7.1.156
   Adenosyl cobinamide + ATP -> Adenosyl cobinamide phosphate + ADP + H+  (cytoplasm)

3. Adenosyl cobinamide phosphate guanyltransferase (ACBIPGT), EC 2.7.1.156
   Adenosyl cobinamide phosphate + GTP + H+ -> Adenosine-GDP-cobinamide + Diphosphate  (cytoplasm)

4. Adenosylcobalamin 5-phosphate synthase (ADOCBLS), EC 3.1.3.73
   Adenosine-GDP-cobinamide + N1-(alpha-D-ribosyl)-5,6-dimethylbenzimidazole -> Adenosylcobalamin + GMP + H+  (cytoplasm)

5. alpha-ribazole 5-phosphate phosphatase (RZ5PP), EC 3.1.3.-
   N1-(5-Phospho-alpha-D-ribosyl)-5,6-dimethylbenzimidazole + H2O -> phosphate + N1-(alpha-D-ribosyl)-5,6-dimethylbenzimidazole  (cytoplasm)

6. uroporphyrinogen methyltransferase (UPP3MT), EC 2.1.1.107
   2 S-Adenosyl-L-methionine + Uroporphyrinogen III -> 2 S-Adenosyl-L-homocysteine + dihydrosirohydrochlorin + H+  (cytoplasm)

7. sirohydrochlorin dehydrogenase (NAD) (SHCHD2), EC 1.3.1.76, 2.1.1.107
   dihydrosirohydrochlorin + NAD+ -> H+ + NADH + sirohydrochlorin  (cytoplasm)

8. sirohydrochlorin ferrochelatase (SHCHF), EC 2.1.1.107, 1.3.1.76, 4.99.1.4
   Fe2+ + sirohydrochlorin -> 3 H+ + Siroheme  (cytoplasm)